Lactobacillus paracasei strain CAUH35 (Tjmoutinho/Lactobacillus): Peptidoglycan biosynthesis
Organism: Lacticaseibacillus paracasei
7 reactions and 5 genes.
The model file names no subsystems; reactions are grouped by the subsystem or pathway that their identifiers have in BiGG, VMH, KEGG or MetaCyc, so a group may be only a fragment of its pathway.

1. UDP-N-acetylmuramoyl-L-alanyl-D-glutamate:L-lysine gamma-ligase (ADP-forming) (rxn02009_c), EC 6.3.2.7
   ATP + L-Lysine + UDP-N-acetylmuramoyl-L-alanyl-D-glutamate ⇌ ADP + Phosphate + H+ + UDP-N-acetylmuramoyl-L-alanyl-D-glutamyl-L-lysine  (cytosol)
   Genes: 1597_._19_._peg_._678

2. Undecaprenyl-diphosphate phosphohydrolase (rxn03901_c), EC 3.6.1.27
   H2O + Bactoprenyl diphosphate → Phosphate + 2 H+ + Undecaprenylphosphate  (cytosol)
   Genes: 1597_._19_._peg_._826

3. UDPMurAc(oyl-L-Ala-D-gamma-Glu-L-Lys-D-Ala-D-Ala):undecaprenyl-phosphate phospho-N-acetylmuramoyl-pentapeptide-transferase (rxn03903_c), EC 2.7.8.13
   Undecaprenylphosphate + UDPMurAc(oyl-L-Ala-D-gamma-Glu-L-Lys-D-Ala-D-Ala) ⇌ UMP + MurAc(oyl-L-Ala-D-gamma-Glu-L-Lys-D-Ala-D-Ala)-diphospho- undecaprenol  (cytosol)
   Genes: 1597_._19_._peg_._1241

4. UDP-N-acetylmuramoyl-L-alanyl-gamma-D-glutamyl-meso-2,6-diaminopimeloyl-D-alanyl-D-alanine:undecaprenyl-phosphate phospho-N-acetylmuramoyl-pentapeptide-transferase (rxn03904_c), EC 2.7.8.13
   Undecaprenylphosphate + UDP-N-acetylmuramoyl-L-alanyl-D-glutamyl-6-carboxy-L-lysyl-D-alanyl- D-alanine ⇌ UMP + Undecaprenyl-diphospho-N-acetylmuramoyl-L-alanyl-D-glutamyl-meso-2-6-diaminopimeloyl-D-alanyl-D-alanine  (cytosol)
   Genes: 1597_._19_._peg_._1241

5. UDP-N-acetyl-D-glucosamine:undecaprenyl-diphospho-N-acetylmuramoyl-L-alanyl-gamma-D-glutamyl-meso-2,6-diaminopimeloyl-D-alanyl-D-alanine 4-beta-N-acetylglucosaminlytransferase (rxn03408_c), EC 2.4.1.227
   UDP-N-acetylglucosamine + Undecaprenyl-diphospho-N-acetylmuramoyl-L-alanyl-D-glutamyl-meso-2-6-diaminopimeloyl-D-alanyl-D-alanine ⇌ UDP + Undecaprenyl-diphospho-N-acetylmuramoyl--N-acetylglucosamine-L-ala-D-glu-meso-2-6-diaminopimeloyl-D-ala-D-ala  (cytosol)
   Genes: 1597_._19_._peg_._1243

6. UDP-N-acetyl-D-glucosamine:N-acetyl-alpha-D-muramyl(oyl-L-Ala-gamma-D-Glu-L-Lys-D-Ala-D-Ala)-diphosphoundecaprenol 4-beta-N-acetylglucosaminlytransferase (rxn03933_c), EC 2.4.1.227
   UDP-N-acetylglucosamine + MurAc(oyl-L-Ala-D-gamma-Glu-L-Lys-D-Ala-D-Ala)-diphospho- undecaprenol ⇌ UDP + Undecaprenyl-diphospho-N-acetylmuramoyl-(N-acetylglucosamine)-L-alanyl-gamma-D-glutamyl-L-lysyl-D-alanyl-D-alanine  (cytosol)
   Genes: 1597_._19_._peg_._1243

7. Undecaprenyl-diphospho-N-acetylmuramoyl-(N-acetylglucosamine)-L-alanyl-gamma-D-glutamyl-L-lysyl-D-alanyl-D-alanine:ammonia ligase (ADP-forming) (rxn03407_c), EC 6.3.5.-
   ATP + NH3 + Undecaprenyl-diphospho-N-acetylmuramoyl-(N-acetylglucosamine)-L-alanyl-gamma-D-glutamyl-L-lysyl-D-alanyl-D-alanine → ADP + Phosphate + H+ + Undecaprenyl-diphospho-N-acetylmuramoyl-(N-acetylglucosamine)-L-alanyl-D-isoglutaminyl-L-lysyl-D-alanyl-D-alanine  (cytosol)
   Genes: 1597_._19_._peg_._1629

Genes: 1597_._19_._peg_._1243, 1597_._19_._peg_._1241, 1597_._19_._peg_._678, 1597_._19_._peg_._1629, 1597_._19_._peg_._826